Pathway: Microbial metabolism in diverse environments - Amycolatopsis japonica (part 1 of 3)
KEGG pathway aja01120
Organism: Amycolatopsis japonica (Prokaryotes > Bacteria > Actinomycetota > Amycolatopsis)
Projected from a reference pathway through KEGG orthologs, so not all of it need apply to this organism.
Class: Pathway map

Pentose phosphate pathway (Pentose phosphate cycle) (module M00004, complete in this genome)
Step 1: beta-D-Glucose 6-phosphate <=> D-Glucono-1,5-lactone 6-phosphate. beta-D-Glucose 6-phosphate + NADP+ <=> D-Glucono-1,5-lactone 6-phosphate + NADPH + H+ (R02736, EC 1.1.1.363, 1.1.1.49). Catalysed by glucose-6-phosphate 1-dehydrogenase: zwf (AJAP_24825). Alternatively: beta-D-Glucose 6-phosphate + NAD+ <=> D-Glucono-1,5-lactone 6-phosphate + NADH + H+ (R10907, EC 1.1.1.363). Catalysed by glucose-6-phosphate 1-dehydrogenase: zwf.
Step 2: D-Glucono-1,5-lactone 6-phosphate <=> 6-Phospho-D-gluconate. D-Glucono-1,5-lactone 6-phosphate + H2O <=> 6-Phospho-D-gluconate (R02035, EC 3.1.1.31). Catalysed by 6-phosphogluconolactonase: pgl (AJAP_24835); 6-phosphogluconolactonase: AJAP_14085, AJAP_20865.
Step 3: 6-Phospho-D-gluconate <=> D-Ribulose 5-phosphate. 6-Phospho-D-gluconate + NADP+ <=> D-Ribulose 5-phosphate + CO2 + NADPH + H+ (R01528, EC 1.1.1.44). Catalysed by 6-phosphogluconate dehydrogenase: gnd (AJAP_00020), AJAP_37590. Alternatively: 6-Phospho-D-gluconate + NAD+ <=> D-Ribulose 5-phosphate + CO2 + NADH + H+ (R10221, EC 1.1.1.343). Catalysed by 6-phosphogluconate dehydrogenase: gnd, AJAP_37590.
Step 4: D-Ribulose 5-phosphate <=> D-Xylulose 5-phosphate (R01529, EC 5.1.3.1). Catalysed by ribulose-phosphate 3-epimerase: rpe (AJAP_25030).
Step 5: From the product of step 3: D-Ribulose 5-phosphate <=> D-Ribose 5-phosphate. D-Ribose 5-phosphate <=> D-Ribulose 5-phosphate (R01056, EC 5.3.1.6). Catalysed by ribose 5-phosphate isomerase B: AJAP_06835, AJAP_29895.
Step 6: D-Ribose 5-phosphate + D-Xylulose 5-phosphate <=> Sedoheptulose 7-phosphate + D-Glyceraldehyde 3-phosphate. Sedoheptulose 7-phosphate + D-Glyceraldehyde 3-phosphate <=> D-Ribose 5-phosphate + D-Xylulose 5-phosphate (R01641, EC 2.2.1.1). Catalysed by transketolase: fas2 (AJAP_11180), tkt (AJAP_24810).
Step 7: Sedoheptulose 7-phosphate + D-Glyceraldehyde 3-phosphate <=> D-Erythrose 4-phosphate + D-Fructose 6-phosphate (R08575, EC 2.2.1.2). Catalysed by transaldolase: tal (AJAP_24815).
Step 8: D-Erythrose 4-phosphate + D-Xylulose 5-phosphate <=> D-Fructose 6-phosphate + D-Glyceraldehyde 3-phosphate. D-Fructose 6-phosphate + D-Glyceraldehyde 3-phosphate <=> D-Erythrose 4-phosphate + D-Xylulose 5-phosphate (R01067, EC 2.2.1.1). Catalysed by transketolase: fas2, tkt.
Step 9: D-Fructose 6-phosphate <=> alpha-D-Glucose 6-phosphate. alpha-D-Glucose 6-phosphate <=> D-Fructose 6-phosphate (R13199, EC 5.3.1.9). Catalysed by glucose-6-phosphate isomerase: pgi (AJAP_24820).
Step 10: alpha-D-Glucose 6-phosphate <=> beta-D-Glucose 6-phosphate (R02739, EC 5.3.1.9). Catalysed by glucose-6-phosphate isomerase: pgi.

Ectoine biosynthesis, aspartate => ectoine (module M00033, complete in this genome)
Step 1: L-Aspartate <=> 4-Phospho-L-aspartate. ATP + L-Aspartate <=> ADP + 4-Phospho-L-aspartate (R00480, EC 2.7.2.4). Catalysed by aspartate kinase: AJAP_18745, ask (AJAP_39910).
Step 2: 4-Phospho-L-aspartate <=> L-Aspartate 4-semialdehyde. L-Aspartate 4-semialdehyde + Orthophosphate + NADP+ <=> 4-Phospho-L-aspartate + NADPH + H+ (R02291, EC 1.2.1.11). Catalysed by aspartate-semialdehyde dehydrogenase: asd (AJAP_39905).
Step 3: L-Aspartate 4-semialdehyde <=> L-2,4-Diaminobutanoate. L-Glutamate + L-Aspartate 4-semialdehyde <=> 2-Oxoglutarate + L-2,4-Diaminobutanoate (R06977, EC 2.6.1.76). Catalysed by diaminobutyrate-2-oxoglutarate transaminase: ectB (AJAP_02090), rhbA (AJAP_18755).
Step 4: L-2,4-Diaminobutanoate <=> N(gamma)-Acetyldiaminobutyrate. L-2,4-Diaminobutanoate + Acetyl-CoA <=> N(gamma)-Acetyldiaminobutyrate + CoA (R06978, EC 2.3.1.178). Catalysed by L-2,4-diaminobutyric acid acetyltransferase: AJAP_02085.
Step 5: N(gamma)-Acetyldiaminobutyrate <=> Ectoine. N(gamma)-Acetyldiaminobutyrate <=> H2O + Ectoine (R06979, EC 4.2.1.108). Catalysed by L-ectoine synthase: ectC (AJAP_02095).

Entner-Doudoroff pathway, glucose-6P => glyceraldehyde-3P + pyruvate (module M00008, complete in this genome)
Step 1: beta-D-Glucose 6-phosphate <=> D-Glucono-1,5-lactone 6-phosphate. Reaction R02736 (zwf), as in step 1 of module M00004.
Step 2: D-Glucono-1,5-lactone 6-phosphate <=> 6-Phospho-D-gluconate. Reaction R02035 (pgl, AJAP_14085, AJAP_20865), as in step 2 of module M00004.
Step 3: 6-Phospho-D-gluconate <=> 2-Dehydro-3-deoxy-6-phospho-D-gluconate. 6-Phospho-D-gluconate <=> 2-Dehydro-3-deoxy-6-phospho-D-gluconate + H2O (R02036, EC 4.2.1.12). Catalysed by phosphogluconate dehydratase: edd (AJAP_27170).
Step 4: 2-Dehydro-3-deoxy-6-phospho-D-gluconate <=> D-Glyceraldehyde 3-phosphate + Pyruvate (R05605, EC 4.1.2.14). Catalysed by 2-dehydro-3-deoxyphosphogluconate aldolase / (4S)-4-hydroxy-2-oxoglutarate aldolase: AJAP_06465, AJAP_27175.

Assimilatory sulfate reduction, sulfate => H2S (module M00176, complete in this genome)
Step 1: Sulfate <=> Adenylyl sulfate. ATP + Sulfate <=> Diphosphate + Adenylyl sulfate (R00529, EC 2.7.7.4). Catalysed by bifunctional enzyme CysN/CysC: cysNC (AJAP_24665); sulfate adenylyltransferase subunit 1: cysN (AJAP_29340); sulfate adenylyltransferase subunit 2: cysD2 (AJAP_24660), cysD (AJAP_29335).
Step 2: Adenylyl sulfate <=> 3'-Phosphoadenylyl sulfate. ATP + Adenylyl sulfate <=> ADP + 3'-Phosphoadenylyl sulfate (R00509, EC 2.7.1.25). Catalysed by bifunctional enzyme CysN/CysC: cysNC.
Step 3: 3'-Phosphoadenylyl sulfate <=> Sulfite. Thioredoxin + 3'-Phosphoadenylyl sulfate <=> Thioredoxin disulfide + Sulfite + Adenosine 3',5'-bisphosphate (R02021, EC 1.8.4.8). Catalysed by phosphoadenosine phosphosulfate reductase: cysH (AJAP_29330).
Step 4: Sulfite <=> Hydrogen sulfide. Hydrogen sulfide + 6 Oxidized ferredoxin + 3 H2O <=> Sulfite + 6 Reduced ferredoxin + 6 H+ (R00859, EC 1.8.7.1). Catalysed by sulfite reductase (ferredoxin): sir (AJAP_29320).

Reductive pentose phosphate cycle (Calvin cycle) (module M00165, partly present)
Step 1: CO2 + D-Ribulose 1,5-bisphosphate <=> 3-Phospho-D-glycerate. Reaction R00024. No gene is listed for this step.
Step 2: 3-Phospho-D-glycerate <=> 3-Phospho-D-glyceroyl phosphate. ATP + 3-Phospho-D-glycerate <=> ADP + 3-Phospho-D-glyceroyl phosphate (R01512, EC 2.7.2.3). Catalysed by phosphoglycerate kinase: pgk (AJAP_24860).
Step 3: 3-Phospho-D-glyceroyl phosphate <=> D-Glyceraldehyde 3-phosphate. D-Glyceraldehyde 3-phosphate + Orthophosphate + NAD+ <=> 3-Phospho-D-glyceroyl phosphate + NADH + H+ (R01061, EC 1.2.1.12). Catalysed by glyceraldehyde 3-phosphate dehydrogenase (phosphorylating): gapA (AJAP_24865).
Step 4: D-Glyceraldehyde 3-phosphate <=> Glycerone phosphate (R01015, EC 5.3.1.1). Catalysed by triosephosphate isomerase (TIM): tpiA (AJAP_24855).
Step 5: D-Glyceraldehyde 3-phosphate + Glycerone phosphate <=> D-Fructose 1,6-bisphosphate. D-Fructose 1,6-bisphosphate <=> Glycerone phosphate + D-Glyceraldehyde 3-phosphate (R01068, EC 4.1.2.13). Catalysed by fructose-bisphosphate aldolase, class II: agaY (AJAP_13540), fba (AJAP_40945).
Step 6: D-Fructose 1,6-bisphosphate <=> D-Fructose 6-phosphate. D-Fructose 1,6-bisphosphate + H2O <=> D-Fructose 6-phosphate + Orthophosphate (R00762, EC 3.1.3.11). Catalysed by fructose-1,6-bisphosphatase II: glpX (AJAP_04695).
Step 7: D-Fructose 6-phosphate + D-Glyceraldehyde 3-phosphate <=> D-Erythrose 4-phosphate + D-Xylulose 5-phosphate. Reaction R01067 (fas2, tkt), as in step 8 of module M00004.
Step 8: D-Erythrose 4-phosphate + Glycerone phosphate <=> Sedoheptulose 1,7-bisphosphate. Sedoheptulose 1,7-bisphosphate <=> Glycerone phosphate + D-Erythrose 4-phosphate (R01829, EC 4.1.2.13). Catalysed by fructose-bisphosphate aldolase, class II: agaY, fba.
Step 9: From the product of step 7: D-Erythrose 4-phosphate + D-Fructose 6-phosphate <=> Sedoheptulose 7-phosphate + D-Glyceraldehyde 3-phosphate. Reaction R08575 (tal), as in step 7 of module M00004.
Step 10: From the product of step 8: Sedoheptulose 1,7-bisphosphate <=> Sedoheptulose 7-phosphate. Reaction R01845. No gene is listed for this step.
Step 11: Sedoheptulose 7-phosphate + D-Glyceraldehyde 3-phosphate <=> D-Ribose 5-phosphate + D-Xylulose 5-phosphate. Reaction R01641 (fas2, tkt), as in step 6 of module M00004.
Step 12: D-Ribose 5-phosphate <=> D-Ribulose 5-phosphate. Reaction R01056 (AJAP_06835, AJAP_29895), as in step 5 of module M00004.
Step 13: From the product of step 11: D-Xylulose 5-phosphate <=> D-Ribulose 5-phosphate. Reaction R01529 (rpe), as in step 4 of module M00004.
Step 14: D-Ribulose 5-phosphate <=> D-Ribulose 1,5-bisphosphate. Reaction R01523. No gene is listed for this step.

Methylaspartate cycle (module M00740, partly present)
Step 1: Oxaloacetate + Acetyl-CoA <=> Citrate. Citrate + CoA <=> Acetyl-CoA + H2O + Oxaloacetate (R00351, EC 2.3.3.1). Catalysed by citrate synthase: citA (AJAP_02815), gltA2 (AJAP_02985).
Step 2: Citrate <=> cis-Aconitate. Citrate <=> cis-Aconitate + H2O (R01325, EC 4.2.1.3). Catalysed by aconitate hydratase: acnA (AJAP_20335).
Step 3: cis-Aconitate <=> Isocitrate. Isocitrate <=> cis-Aconitate + H2O (R01900, EC 4.2.1.3). Catalysed by aconitate hydratase: acnA.
Step 4: Isocitrate <=> Oxalosuccinate. Isocitrate + NADP+ <=> Oxalosuccinate + NADPH + H+ (R01899, EC 1.1.1.42). Catalysed by isocitrate dehydrogenase: icd (AJAP_35390).
Step 5: Oxalosuccinate <=> 2-Oxoglutarate. Oxalosuccinate <=> 2-Oxoglutarate + CO2 (R00268, EC 1.1.1.42). Catalysed by isocitrate dehydrogenase: icd.
Step 6: 2-Oxoglutarate <=> L-Glutamate. L-Glutamate + NADP+ + H2O <=> 2-Oxoglutarate + Ammonia + NADPH + H+ (R00248, EC 1.4.1.13, 1.4.1.3). Catalysed by glutamate dehydrogenase (NAD(P)+): AJAP_20405; glutamate synthase (NADPH) large chain: gltB1 (AJAP_11355), gltB2 (AJAP_30990); glutamate synthase (NADPH) small chain: gltD1 (AJAP_11360), gltD2 (AJAP_30995).
Step 7: L-Glutamate <=> L-threo-3-Methylaspartate. L-threo-3-Methylaspartate <=> L-Glutamate (R00262, EC 5.4.99.1). Catalysed by methylaspartate mutase sigma subunit: AJAP_23590; methylaspartate mutase epsilon subunit: AJAP_23585.
Step 8: L-threo-3-Methylaspartate <=> Mesaconate. Reaction R03696. No gene is listed for this step.
Step 9: Mesaconate <=> 2-Methylfumaryl-CoA. Reaction R10904. No gene is listed for this step.
Step 10: 2-Methylfumaryl-CoA <=> L-erythro-3-Methylmalyl-CoA. Reaction R05076. No gene is listed for this step.
Step 11: L-erythro-3-Methylmalyl-CoA <=> Glyoxylate. Propanoyl-CoA + Glyoxylate <=> L-erythro-3-Methylmalyl-CoA (R00934, EC 4.1.3.24). Catalysed by malyl-CoA/(S)-citramalyl-CoA lyase: AJAP_00370.
Step 12: Glyoxylate + Acetyl-CoA <=> L-Malyl-CoA. L-Malyl-CoA <=> Acetyl-CoA + Glyoxylate (R00473, EC 4.1.3.24). Catalysed by malyl-CoA/(S)-citramalyl-CoA lyase: AJAP_00370.
Step 13: L-Malyl-CoA <=> (S)-Malate. Reaction R10612. No gene is listed for this step.
Step 14: (S)-Malate <=> Oxaloacetate. (S)-Malate + NAD+ <=> Oxaloacetate + NADH + H+ (R00342, EC 1.1.1.37). Catalysed by malate dehydrogenase: mdh (AJAP_18420).

Reductive citrate cycle (Arnon-Buchanan cycle) (module M00173, partly present)
Step 1: Acetyl-CoA <=> Pyruvate. 2 Reduced ferredoxin + Acetyl-CoA + CO2 + 2 H+ <=> 2 Oxidized ferredoxin + Pyruvate + CoA (R01196, EC 1.2.7.11). Catalysed by 2-oxoglutarate/2-oxoacid ferredoxin oxidoreductase subunit alpha: korA (AJAP_36905); 2-oxoglutarate/2-oxoacid ferredoxin oxidoreductase subunit beta: korB (AJAP_36910).
Step 2: Pyruvate <=> Phosphoenolpyruvate. Reaction R00199 or R00206. No gene is listed for this step.
Step 3: Phosphoenolpyruvate <=> Oxaloacetate. Reaction R00345. No gene is listed for this step.
- Alternative to steps 2-3: Pyruvate <=> Oxaloacetate. ATP + Pyruvate + HCO3- <=> ADP + Orthophosphate + Oxaloacetate (R00344, EC 6.4.1.1). Catalysed by pyruvate carboxylase: pyc (AJAP_08875).
Step 4: Oxaloacetate <=> (S)-Malate. Reaction R00342 (mdh), as in step 14 of module M00740.
Step 5: (S)-Malate <=> Fumarate. (S)-Malate <=> Fumarate + H2O (R01082, EC 4.2.1.2). Catalysed by fumarate hydratase, class I: fumA (AJAP_26085); fumarate hydratase, class II: fumC (AJAP_04680).
Step 6: Fumarate <=> Succinate. Quinone + Succinate <=> Hydroquinone + Fumarate (R02164, EC 1.3.5.1). Catalysed by succinate dehydrogenase flavoprotein subunit: AJAP_27155, sdhA (AJAP_35285); succinate dehydrogenase iron-sulfur subunit: AJAP_27150, sdhB (AJAP_35290); succinate dehydrogenase cytochrome b subunit: AJAP_35275; succinate dehydrogenase membrane anchor subunit: sdhD (AJAP_35280).
Step 7: Succinate <=> Succinyl-CoA. ATP + Succinate + CoA <=> ADP + Orthophosphate + Succinyl-CoA (R00405, EC 6.2.1.5). Catalysed by succinyl-CoA synthetase alpha subunit: sucD1 (AJAP_16920), sucD2 (AJAP_35690); succinyl-CoA synthetase beta subunit: sucC1 (AJAP_16925), sucC2 (AJAP_35695).
Step 8: Succinyl-CoA <=> 2-Oxoglutarate. 2 Reduced ferredoxin + Succinyl-CoA + CO2 + 2 H+ <=> 2 Oxidized ferredoxin + 2-Oxoglutarate + CoA (R01197, EC 1.2.7.11, 1.2.7.3). Catalysed by 2-oxoglutarate/2-oxoacid ferredoxin oxidoreductase subunit alpha: korA; 2-oxoglutarate/2-oxoacid ferredoxin oxidoreductase subunit beta: korB.
Step 9: 2-Oxoglutarate <=> Isocitrate. Isocitrate + NADP+ <=> 2-Oxoglutarate + CO2 + NADPH + H+ (R00267, EC 1.1.1.42). Catalysed by isocitrate dehydrogenase: icd.
Step 10: Isocitrate <=> cis-Aconitate. Reaction R01900 (acnA), as in step 3 of module M00740.
Step 11: cis-Aconitate <=> Citrate. Reaction R01325 (acnA), as in step 2 of module M00740.
Step 12: Citrate <=> (3S)-Citryl-CoA. Reaction R01322. No gene is listed for this step.
Step 13: (3S)-Citryl-CoA <=> Oxaloacetate + Acetyl-CoA. Reaction R00354. No gene is listed for this step.

Phenylacetate degradation, phenylaxetate => acetyl-CoA/succinyl-CoA (module M00878, partly present)
Step 1: Phenylacetic acid <=> Phenylacetyl-CoA. ATP + Phenylacetic acid + CoA <=> AMP + Diphosphate + Phenylacetyl-CoA (R02539, EC 6.2.1.30). Catalysed by phenylacetate-CoA ligase: paaK (AJAP_31255).
Step 2: Phenylacetyl-CoA <=> 2-(1,2-Epoxy-1,2-dihydrophenyl)acetyl-CoA. Phenylacetyl-CoA + Oxygen + NADPH + H+ <=> 2-(1,2-Epoxy-1,2-dihydrophenyl)acetyl-CoA + H2O + NADP+ (R09838, EC 1.14.13.149). Catalysed by ring-1,2-phenylacetyl-CoA epoxidase subunit PaaA: paaA (AJAP_31240); ring-1,2-phenylacetyl-CoA epoxidase subunit PaaB: AJAP_31235; ring-1,2-phenylacetyl-CoA epoxidase subunit PaaC: paaC (AJAP_31230); ring-1,2-phenylacetyl-CoA epoxidase subunit PaaD: AJAP_31225; ring-1,2-phenylacetyl-CoA epoxidase subunit PaaE: paaE (AJAP_31220).
Step 3: 2-(1,2-Epoxy-1,2-dihydrophenyl)acetyl-CoA <=> 2-Oxepin-2(3H)-ylideneacetyl-CoA (R09837, EC 5.3.3.18). Catalysed by 2-(1,2-epoxy-1,2-dihydrophenyl)acetyl-CoA isomerase: AJAP_03130, AJAP_24390, AJAP_28575, AJAP_34365.
Step 4: 2-Oxepin-2(3H)-ylideneacetyl-CoA <=> 3-Oxo-5,6-dehydrosuberyl-CoA semialdehyde. 2-Oxepin-2(3H)-ylideneacetyl-CoA + H2O <=> 3-Oxo-5,6-dehydrosuberyl-CoA semialdehyde (R09836, EC 3.3.2.12). Catalysed by oxepin-CoA hydrolase / 3-oxo-5,6-dehydrosuberyl-CoA semialdehyde dehydrogenase: paaZ (AJAP_31245).
Step 5: 3-Oxo-5,6-dehydrosuberyl-CoA semialdehyde <=> 3-Oxo-5,6-dehydrosuberyl-CoA. 3-Oxo-5,6-dehydrosuberyl-CoA semialdehyde + NADP+ + H2O <=> 3-Oxo-5,6-dehydrosuberyl-CoA + NADPH + H+ (R09820, EC 1.2.1.91). Catalysed by oxepin-CoA hydrolase / 3-oxo-5,6-dehydrosuberyl-CoA semialdehyde dehydrogenase: paaZ.
Step 6: 3-Oxo-5,6-dehydrosuberyl-CoA <=> 5-Carboxy-2-pentenoyl-CoA. 3-Oxo-5,6-dehydrosuberyl-CoA + CoA <=> 5-Carboxy-2-pentenoyl-CoA + Acetyl-CoA (R09839, EC 2.3.1.223). Catalysed by 2-(1,2-epoxy-1,2-dihydrophenyl)acetyl-CoA isomerase: AJAP_03130, AJAP_24390, AJAP_28575, AJAP_34365.
Step 7: 5-Carboxy-2-pentenoyl-CoA <=> (3S)-3-Hydroxyadipyl-CoA. 5-Carboxy-2-pentenoyl-CoA + H2O <=> (3S)-3-Hydroxyadipyl-CoA (R06942, EC 4.2.1.17). Catalysed by enoyl-CoA hydratase: AJAP_07805, AJAP_36900; 3-hydroxyacyl-CoA dehydrogenase / enoyl-CoA hydratase / 3-hydroxybutyryl-CoA epimerase: AJAP_05490.
Step 8: (3S)-3-Hydroxyadipyl-CoA <=> 3-Oxoadipyl-CoA. (3S)-3-Hydroxyadipyl-CoA + NAD+ <=> 3-Oxoadipyl-CoA + NADH + H+ (R06941, EC 1.1.1.157, 1.1.1.35). Catalysed by 3-hydroxybutyryl-CoA dehydrogenase: AJAP_06335, AJAP_40160, fadB2 (AJAP_40540); 3-hydroxyacyl-CoA dehydrogenase / enoyl-CoA hydratase / 3-hydroxybutyryl-CoA epimerase: AJAP_05490.
Step 9: 3-Oxoadipyl-CoA <=> Succinyl-CoA. Succinyl-CoA + Acetyl-CoA <=> CoA + 3-Oxoadipyl-CoA (R00829, EC 2.3.1.16). Catalysed by acetyl-CoA acyltransferase: atoB (AJAP_26190), AJAP_26310, phbA (AJAP_19795), AJAP_25740, AJAP_33145.

Lysine degradation, bacteria, L-lysine => glutarate => succinate/acetyl-CoA (module M00957, partly present)
Step 1: L-Lysine <=> 5-Aminopentanamide. L-Lysine + Oxygen <=> 5-Aminopentanamide + CO2 + H2O (R00449, EC 1.13.12.2). Catalysed by lysine 2-monooxygenase: AJAP_12350, AJAP_15180.
Step 2: 5-Aminopentanamide <=> 5-Aminopentanoate. 5-Aminopentanamide + H2O <=> 5-Aminopentanoate + Ammonia (R02273, EC 3.5.1.30). Catalysed by 5-aminopentanamidase: AJAP_15175.
Step 3: 5-Aminopentanoate <=> 5-Oxopentanoate. 5-Aminopentanoate + 2-Oxoglutarate <=> 5-Oxopentanoate + L-Glutamate (R02274, EC 2.6.1.48). Catalysed by 4-aminobutyrate aminotransferase / (S)-3-amino-2-methylpropionate transaminase / 5-aminovalerate transaminase: gabT2 (AJAP_33625).
Step 4: 5-Oxopentanoate <=> Glutarate. 5-Oxopentanoate + NAD+ + H2O <=> Glutarate + NADH + H+ (R02401, EC 1.2.1.20). Catalysed by succinate-semialdehyde dehydrogenase / glutarate-semialdehyde dehydrogenase: gabD (AJAP_05570), gabD2a (AJAP_22425), gabD2b (AJAP_26640).
Step 5: Glutarate + 2-Oxoglutarate <=> (S)-2-Hydroxyglutarate + Succinate. Reaction R12216. No gene is listed for this step.
Step 6: (S)-2-Hydroxyglutarate <=> 2-Oxoglutarate. (S)-2-Hydroxyglutarate + Quinone <=> 2-Oxoglutarate + Hydroquinone (R12217, EC 1.1.5.13). Catalysed by (S)-2-hydroxyglutarate dehydrogenase: AJAP_01025.
Step 7: From the product of step 4: Glutarate <=> Glutaryl-CoA. Reaction R13035. No gene is listed for this step.
Step 8: Glutaryl-CoA <=> Crotonoyl-CoA. Glutaryl-CoA + Electron-transferring flavoprotein <=> Crotonoyl-CoA + Reduced electron-transferring flavoprotein + CO2 (R02488, EC 1.3.8.6). Catalysed by glutaryl-CoA dehydrogenase: AJAP_11195.
Step 9: Crotonoyl-CoA <=> (S)-3-Hydroxybutanoyl-CoA. (S)-3-Hydroxybutanoyl-CoA <=> Crotonoyl-CoA + H2O (R03026, EC 4.2.1.17). Catalysed by enoyl-CoA hydratase: AJAP_07805, AJAP_36900; 3-hydroxyacyl-CoA dehydrogenase / enoyl-CoA hydratase / 3-hydroxybutyryl-CoA epimerase: AJAP_05490.
Step 10: (S)-3-Hydroxybutanoyl-CoA <=> Acetoacetyl-CoA. (S)-3-Hydroxybutanoyl-CoA + NAD+ <=> Acetoacetyl-CoA + NADH + H+ (R01975, EC 1.1.1.35). Catalysed by 3-hydroxyacyl-CoA dehydrogenase / enoyl-CoA hydratase / 3-hydroxybutyryl-CoA epimerase: AJAP_05490.
Step 11: Acetoacetyl-CoA <=> Acetyl-CoA. 2 Acetyl-CoA <=> CoA + Acetoacetyl-CoA (R00238, EC 2.3.1.16, 2.3.1.9). Catalysed by acetyl-CoA C-acetyltransferase: paaJ (AJAP_04440), fadA (AJAP_05485), AJAP_07625, AJAP_26170, atoB, AJAP_26310, fadI (AJAP_41580); acetyl-CoA acyltransferase: atoB, AJAP_26310, phbA, AJAP_25740, AJAP_33145.

Formaldehyde assimilation, serine pathway (module M00346, partly present)
Step 1: Glycine <=> L-Serine. 5,10-Methylenetetrahydrofolate + Glycine + H2O <=> Tetrahydrofolate + L-Serine (R00945, EC 2.1.2.1). Catalysed by glycine hydroxymethyltransferase: glyA1 (AJAP_09130), glyA2 (AJAP_39350).
Step 2: L-Serine <=> Hydroxypyruvate. L-Serine + Glyoxylate <=> Hydroxypyruvate + Glycine (R00588, EC 2.6.1.45). Catalysed by alanine-glyoxylate transaminase / serine-glyoxylate transaminase / serine-pyruvate transaminase: sgaA (AJAP_22150).
Step 3: Hydroxypyruvate <=> D-Glycerate. D-Glycerate + NAD+ <=> Hydroxypyruvate + NADH + H+ (R01388, EC 1.1.1.26). Catalysed by glyoxylate reductase: gyaR (AJAP_09290).
Step 4: D-Glycerate <=> 2-Phospho-D-glycerate. D-Glycerate + ATP <=> 2-Phospho-D-glycerate + ADP (R08572, EC 2.7.1.165). Catalysed by glycerate 2-kinase: AJAP_09285, AJAP_31180.
Step 5: 2-Phospho-D-glycerate <=> Phosphoenolpyruvate. 2-Phospho-D-glycerate <=> Phosphoenolpyruvate + H2O (R00658, EC 4.2.1.11). Catalysed by enolase 1/2/3: eno1 (AJAP_04190), eno2 (AJAP_15830).
Step 6: Phosphoenolpyruvate <=> Oxaloacetate. Reaction R00345. No gene is listed for this step.
Step 7: Oxaloacetate <=> (S)-Malate. Reaction R00342 (mdh), as in step 14 of module M00740.
Step 8: (S)-Malate <=> L-Malyl-CoA. Reaction R01256. No gene is listed for this step.
Step 9: L-Malyl-CoA <=> Glyoxylate. Reaction R00473 (AJAP_00370), as in step 12 of module M00740.
Step 10: Glyoxylate <=> Glycine. Reaction R00588 (sgaA), as in step 2 of module M00346.

F420 biosynthesis, archaea (module M00378, partly present)
Step 1: 5-Amino-6-(1-D-ribitylamino)uracil <=> 5-Amino-5-(4-hydroxybenzyl)-6-(D-ribitylimino)-5,6-dihydrouracil. 5-Amino-6-(1-D-ribitylamino)uracil + L-Tyrosine + S-Adenosyl-L-methionine <=> 5-Amino-5-(4-hydroxybenzyl)-6-(D-ribitylimino)-5,6-dihydrouracil + Iminoglycine + L-Methionine + 5'-Deoxyadenosine (R12161, EC 2.5.1.147). Catalysed by FO synthase: fbiC (AJAP_30405).
Step 2: 5-Amino-5-(4-hydroxybenzyl)-6-(D-ribitylimino)-5,6-dihydrouracil <=> 7,8-Didemethyl-8-hydroxy-5-deazariboflavin. 5-Amino-5-(4-hydroxybenzyl)-6-(D-ribitylimino)-5,6-dihydrouracil + S-Adenosyl-L-methionine <=> 7,8-Didemethyl-8-hydroxy-5-deazariboflavin + Ammonia + L-Methionine + 5'-Deoxyadenosine (R12162, EC 4.3.1.32). Catalysed by FO synthase: fbiC.
Step 3: New starting compound: (2S)-2-Phospholactate <=> (2S)-Lactyl-2-diphospho-5'-guanosine. (2S)-2-Phospholactate + GTP <=> (2S)-Lactyl-2-diphospho-5'-guanosine + Diphosphate (R09397, EC 2.7.7.68). Catalysed by 2-phospho-L-lactate/phosphoenolpyruvate guanylyltransferase: AJAP_08705.
Step 4: (2S)-Lactyl-2-diphospho-5'-guanosine + 7,8-Didemethyl-8-hydroxy-5-deazariboflavin <=> Coenzyme F420-0. 7,8-Didemethyl-8-hydroxy-5-deazariboflavin + (2S)-Lactyl-2-diphospho-5'-guanosine <=> Coenzyme F420-0 + GMP (R09398, EC 2.7.8.28). Catalysed by LPPG:FO 2-phospho-L-lactate transferase: cofD (AJAP_34530).
Step 5: Coenzyme F420-0 <=> Coenzyme F420-1. Coenzyme F420-0 + GTP + L-Glutamate <=> Coenzyme F420-1 + GDP + Orthophosphate (R09399, EC 6.3.2.31). Catalysed by dehydro coenzyme F420 reductase / coenzyme F420-0:L-glutamate ligase / coenzyme F420-1:gamma-L-glutamate ligase: fbiB (AJAP_34535).
Step 6: Coenzyme F420-1 <=> Coenzyme F420. Coenzyme F420-1 + GTP + L-Glutamate <=> Coenzyme F420 + GDP + Orthophosphate (R09400, EC 6.3.2.34). Catalysed by dehydro coenzyme F420 reductase / coenzyme F420-0:L-glutamate ligase / coenzyme F420-1:gamma-L-glutamate ligase: fbiB.

Xylene degradation, xylene => methylbenzoate (module M00537, partly present)
Step 1: p-Xylene <=> 4-Methylbenzyl alcohol. Reaction R05288. No gene is listed for this step.
Step 2: 4-Methylbenzyl alcohol <=> p-Tolualdehyde. 4-Methylbenzyl alcohol + NAD+ <=> p-Tolualdehyde + NADH + H+ (R05282, EC 1.1.1.90). Catalysed by aryl-alcohol dehydrogenase: AJAP_28520.
Step 3: p-Tolualdehyde <=> Toluate. p-Tolualdehyde + NADP+ + H2O <=> Toluate + NADPH + H+ (R05289, EC 1.2.1.28). Catalysed by benzaldehyde dehydrogenase (NAD): xylC (AJAP_34945).
Step 4: New starting compound: o-Xylene <=> 2-Methylbenzyl alcohol. Reaction R05442. No gene is listed for this step.
Step 5: 2-Methylbenzyl alcohol <=> 2-Methylbenzaldehyde. 2-Methylbenzyl alcohol + NAD+ <=> 2-Methylbenzaldehyde + NADH + H+ (R05348, EC 1.1.1.90). Catalysed by aryl-alcohol dehydrogenase: AJAP_28520.
Step 6: 2-Methylbenzaldehyde <=> o-Toluate. 2-Methylbenzaldehyde + NADP+ + H2O <=> o-Toluate + NADPH + H+ (R05663, EC 1.2.1.28). Catalysed by benzaldehyde dehydrogenase (NAD): xylC.
Step 7: New starting compound: m-Xylene <=> 3-Methylbenzyl alcohol. Reaction R05443. No gene is listed for this step.
Step 8: 3-Methylbenzyl alcohol <=> 3-Methylbenzaldehyde. 3-Methylbenzyl alcohol + NAD+ <=> 3-Methylbenzaldehyde + NADH + H+ (R05347, EC 1.1.1.90). Catalysed by aryl-alcohol dehydrogenase: AJAP_28520.
Step 9: 3-Methylbenzaldehyde <=> m-Methylbenzoate. 3-Methylbenzaldehyde + NADP+ + H2O <=> m-Methylbenzoate + NADPH + H+ (R05664, EC 1.2.1.28). Catalysed by benzaldehyde dehydrogenase (NAD): xylC.

Nicotinate degradation, nicotinate => fumarate (module M00622, partly present)
Step 1: Nicotinate <=> 6-Hydroxynicotinate. Reaction R09473. No gene is listed for this step.
Step 2: 6-Hydroxynicotinate <=> 2,5-Dihydroxypyridine. Reaction R08764. No gene is listed for this step.
Step 3: 2,5-Dihydroxypyridine <=> N-Formylmaleamic acid. 2,5-Dihydroxypyridine + Oxygen <=> N-Formylmaleamic acid (R09125, EC 1.13.11.9). Catalysed by 2,5-dihydroxypyridine 5,6-dioxygenase: nicX (AJAP_15760).
Step 4: N-Formylmaleamic acid <=> Maleamate. N-Formylmaleamic acid + H2O <=> Maleamate + Formate (R09126, EC 3.5.1.106). Catalysed by N-formylmaleamate deformylase: AJAP_15800.
Step 5: Maleamate <=> Maleic acid. Reaction R03540. No gene is listed for this step.
Step 6: Maleic acid <=> Fumarate (R01087, EC 5.2.1.1). Catalysed by maleate isomerase: AJAP_05595, AJAP_09440, maiA (AJAP_15765).

Catechol ortho-cleavage, catechol => 3-oxoadipate (module M00568, partly present)
Step 1: Catechol <=> cis,cis-Muconate. Catechol + Oxygen <=> cis,cis-Muconate (R00817, EC 1.13.11.1). Catalysed by catechol 1,2-dioxygenase: catA (AJAP_19265).
Step 2: cis,cis-Muconate <=> (S)-5-Oxo-2,5-dihydrofuran-2-acetate. Reaction R06989. No gene is listed for this step.
Step 3: (S)-5-Oxo-2,5-dihydrofuran-2-acetate <=> 2-Oxo-2,3-dihydrofuran-5-acetate (R06990, EC 5.3.3.4). Catalysed by muconolactone D-isomerase: AJAP_19270.
Step 4: 2-Oxo-2,3-dihydrofuran-5-acetate <=> 3-Oxoadipate. 2-Oxo-2,3-dihydrofuran-5-acetate + H2O <=> 3-Oxoadipate (R02991, EC 3.1.1.24). Catalysed by 3-oxoadipate enol-lactonase: AJAP_09345, AJAP_20340.

Assimilatory nitrate reduction, nitrate => ammonia (module M00531, partly present)
Step 1: Nitrate <=> Nitrite. Nitrite + Acceptor + H2O <=> Nitrate + Reduced acceptor (R00798, EC 1.7.99.-). Catalysed by assimilatory nitrate reductase electron transfer subunit: nasC (AJAP_34030); assimilatory nitrate reductase catalytic subunit: AJAP_34035.
Step 2: Nitrite <=> Ammonia. Ammonia + 3 NAD+ + 2 H2O <=> Nitrite + 3 NADH + 3 H+ (R00787, EC 1.7.1.15). Catalysed by nitrite reductase (NADH) large subunit: nasB (AJAP_34020); nitrite reductase (NADH) small subunit: AJAP_34015.

Toluene degradation, toluene => benzoate (module M00538, partly present)
Step 1: Toluene <=> Benzyl alcohol. Reaction R02550. No gene is listed for this step.
Step 2: Benzyl alcohol <=> Benzaldehyde. Benzyl alcohol + NAD+ <=> Benzaldehyde + NADH + H+ (R01763, EC 1.1.1.90). Catalysed by aryl-alcohol dehydrogenase: AJAP_28520.
Step 3: Benzaldehyde <=> Benzoate. Benzaldehyde + NAD+ + H2O <=> Benzoate + NADH + H+ (R01419, EC 1.2.1.28). Catalysed by benzaldehyde dehydrogenase (NAD): xylC.

Further reactions
- Acetyl-CoA <=> Malonyl-CoA. ATP + Acetyl-CoA + HCO3- <=> ADP + Orthophosphate + Malonyl-CoA (R00742, EC 6.4.1.2). Catalysed by acetyl-CoA/propionyl-CoA/long-chain acyl-CoA carboxylase, biotin carboxylase, biotin carboxyl carrier protein: bccA (AJAP_34925).
- 3-Hydroxypropionyl-CoA <=> Propenoyl-CoA. 3-Hydroxypropionyl-CoA <=> Propenoyl-CoA + H2O (R03045, EC 4.2.1.17). Catalysed by enoyl-CoA hydratase: AJAP_07805, AJAP_36900; 3-hydroxyacyl-CoA dehydrogenase / enoyl-CoA hydratase / 3-hydroxybutyryl-CoA epimerase: AJAP_05490.
